A KEGG organism pathway
Organism: Bacillus velezensis CAU B946 (Prokaryotes > Bacteria > Bacilli > Bacillus)
The steps and any description are KEGG's general ones. This genome's genes are matched to them by orthology.

Reaction sequence 1:
(1) L-Valine <=> 3-Methyl-2-oxobutanoic acid. L-Valine + 2-Oxoglutarate <=> 3-Methyl-2-oxobutanoic acid + L-Glutamate (R01214, EC 2.6.1.42). Catalysed by branched-chain amino acid aminotransferase: ybgE (BACAU_0218), ywaA (BACAU_3596).
(2) 3-Methyl-2-oxobutanoic acid => 2-Dehydropantoate. 5,10-Methylenetetrahydrofolate + 3-Methyl-2-oxobutanoic acid + H2O <=> Tetrahydrofolate + 2-Dehydropantoate (R01226, EC 2.1.2.11). Catalysed by 3-methyl-2-oxobutanoate hydroxymethyltransferase: panB (BACAU_2066).
(3) 2-Dehydropantoate <=> (R)-Pantoate. (R)-Pantoate + NADP+ <=> 2-Dehydropantoate + NADPH + H+ (R02472, EC 1.1.1.169). Catalysed by 2-dehydropantoate 2-reductase: ykpB (BACAU_1392), ylbQ (BACAU_1468), panE (BACAU_3027).
(4) New starting compound: L-Aspartate => beta-Alanine. L-Aspartate <=> beta-Alanine + CO2 (R00489, EC 4.1.1.11). Catalysed by aspartate 1-decarboxylase: panD (BACAU_2064).
(5) (R)-Pantoate + beta-Alanine => Pantothenate. ATP + (R)-Pantoate + beta-Alanine <=> AMP + Diphosphate + Pantothenate (R02473, EC 6.3.2.1). Catalysed by pantoate--beta-alanine ligase: panC (BACAU_2065).

Reaction sequence 2:
(1) Pantothenate => D-4'-Phosphopantothenate. ATP + Pantothenate <=> ADP + D-4'-Phosphopantothenate (R03018, EC 2.7.1.33). Catalysed by type I pantothenate kinase: coaA (BACAU_2200); type III pantothenate kinase: coaX (BACAU_0071).
(2) D-4'-Phosphopantothenate => (R)-4'-Phosphopantothenoyl-L-cysteine. CTP + D-4'-Phosphopantothenate + L-Cysteine <=> CMP + Diphosphate + (R)-4'-Phosphopantothenoyl-L-cysteine (R04231, EC 6.3.2.5). Catalysed by phosphopantothenoylcysteine decarboxylase / phosphopantothenate---cysteine ligase: yloI (BACAU_1524).
(3) (R)-4'-Phosphopantothenoyl-L-cysteine => Pantetheine 4'-phosphate. (R)-4'-Phosphopantothenoyl-L-cysteine <=> Pantetheine 4'-phosphate + CO2 (R03269, EC 4.1.1.36). Catalysed by phosphopantothenoylcysteine decarboxylase / phosphopantothenate---cysteine ligase: yloI.
(4) Pantetheine 4'-phosphate <=> Dephospho-CoA. ATP + Pantetheine 4'-phosphate <=> Diphosphate + Dephospho-CoA (R03035, EC 2.7.7.3). Catalysed by pantetheine-phosphate adenylyltransferase: coaD (BACAU_1459).
(5) Dephospho-CoA => CoA. ATP + Dephospho-CoA <=> ADP + CoA (R00130, EC 2.7.1.24). Catalysed by dephospho-CoA kinase: coaE (BACAU_2627).

Further reactions:
- 3-Aminopropanal => beta-Alanine. 3-Aminopropanal + NAD+ + H2O <=> beta-Alanine + NADH + H+ (R00904, EC 1.2.1.3). Catalysed by aldehyde dehydrogenase (NAD+): dhaS (BACAU_1906), ywdH (BACAU_2678), aldX2 (BACAU_3704).
- CoA + Apo-[acyl-carrier protein] => Acyl-carrier protein + Adenosine 3',5'-bisphosphate. CoA + Apo-[acyl-carrier protein] <=> Adenosine 3',5'-bisphosphate + Acyl-carrier protein (R01625, EC 2.7.8.7, 2.7.8.-). Catalysed by holo-[acyl-carrier protein] synthase: acpS (BACAU_0435); 4'-phosphopantetheinyl transferase: sfp (BACAU_0310).
- Pyruvate => (S)-2-Acetolactate. (S)-2-Acetolactate + CO2 <=> 2 Pyruvate (R00226, EC 2.2.1.6). Catalysed by acetolactate synthase I/II/III large subunit: ilvB (BACAU_2554), alsS (BACAU_3348); acetolactate synthase I/III small subunit: ilvH (BACAU_2553).
- (S)-2-Acetolactate => (R)-2,3-Dihydroxy-3-methylbutanoate. (R)-2,3-Dihydroxy-3-methylbutanoate + NADP+ <=> (S)-2-Acetolactate + NADPH + H+ (R04439, EC 1.1.1.86). Catalysed by ketol-acid reductoisomerase: ilvC (BACAU_2552).
- (R)-2,3-Dihydroxy-3-methylbutanoate => 3-Methyl-2-oxobutanoic acid. (R)-2,3-Dihydroxy-3-methylbutanoate <=> 3-Methyl-2-oxobutanoic acid + H2O (R04441, EC 4.2.1.9). Catalysed by dihydroxy-acid dehydratase: ilvD (BACAU_2007).
- 3-Ureidopropionate => beta-Alanine. 3-Ureidopropionate + H2O <=> beta-Alanine + CO2 + Ammonia (R00905, EC 3.5.1.6). Catalysed by beta-ureidopropionase / N-carbamoyl-L-amino-acid hydrolase: BACAU_0480.
- Pantetheine => Pantetheine 4'-phosphate. ATP + Pantetheine <=> ADP + Pantetheine 4'-phosphate (R02971, EC 2.7.1.33). Catalysed by type I pantothenate kinase: coaA; type III pantothenate kinase: coaX.
- N-((R)-Pantothenoyl)-L-cysteine => (R)-4'-Phosphopantothenoyl-L-cysteine. ATP + N-((R)-Pantothenoyl)-L-cysteine <=> ADP + (R)-4'-Phosphopantothenoyl-L-cysteine (R04391, EC 2.7.1.33). Catalysed by type I pantothenate kinase: coaA; type III pantothenate kinase: coaX.

The pathway described above: Pantothenate and CoA biosynthesis - Bacillus velezensis CAU B946
KEGG pathway baq00770
Class: Metabolism > Metabolism of cofactors and vitamins

Modules complete in this genome:
- Valine/isoleucine biosynthesis, pyruvate => valine / 2-oxobutanoate => isoleucine (M00019)
- Pantothenate biosynthesis, valine/L-aspartate => pantothenate (M00119)
- Coenzyme A biosynthesis, pantothenate => CoA (M00120)
